P3_G6 (Mvgnu/glyclact): Folate Metabolism
Organism: an organism or community that the file does not name
12 reactions and 12 genes.
The model file names no subsystems; reactions are grouped by the subsystem or pathway that their identifiers have in BiGG, VMH, KEGG or MetaCyc, so a group may be only a fragment of its pathway.

- Glycolaldehyde + H2O + NAD+ → Glycolate + 2 H+ + NADH in the cytosol. Glycolaldehyde dehydrogenase (EC 1.2.1.21), encoded by ACHFPADA_02605 or ACHFPADA_02717.
- 2 Amino 4 hydroxy 6 hydroxymethyl 7 8 dihydropteridine + ATP → 2 Amino 4 hydroxy 6 hydroxymethyl 7 8 dihydropteridine diphosphate + AMP + H+ in the cytosol. 2-amino-4-hydroxy-6-hydroxymethyldihydropteridine diphosphokinase, encoded by ACHFPADA_02072.
- 2 Amino 4 hydroxy 6 hydroxymethyl 7 8 dihydropteridine diphosphate + 4-Aminobenzoate → Dihydropteroate + Diphosphate in the cytosol. Dihydropteroate synthase (EC 2.5.1.15), encoded by ACHFPADA_02070.
- 5-Formyltetrahydrofolate + H+ → H2O + 5,10-Methenyltetrahydrofolate in the cytosol. Aminomethyltransferase (EC 2.1.2.10), encoded by ACHFPADA_03355.
- H2O + 5,10-Methenyltetrahydrofolate ⇌ 10-Formyltetrahydrofolate + H+ in the cytosol. Methenyltetrahydrofolate cyclohydrolase (EC 1.5.1.15, 3.5.4.9), encoded by ACHFPADA_02942.
- 10-Formyltetrahydrofolate + H2O → Formate + H+ + 5,6,7,8-Tetrahydrofolate in the cytosol. Formyltetrahydrofolate deformylase (EC 3.5.1.10), encoded by ACHFPADA_00422.
- Glycine + NAD+ + 5,6,7,8-Tetrahydrofolate → CO2 + 5,10-Methylenetetrahydrofolate + NADH + Ammonium in the cytosol. Glycine Cleavage System (EC 1.4.4.2, 1.8.1.4, 2.1.2.10), encoded by ACHFPADA_02540 or ACHFPADA_03356 or (ACHFPADA_02540 and ACHFPADA_03357).
- 5,10-Methylenetetrahydrofolate + NADP+ ⇌ 5,10-Methenyltetrahydrofolate + NADPH in the cytosol. Methylenetetrahydrofolate dehydrogenase (NADP) (EC 1.5.1.5), encoded by ACHFPADA_02942.
- H2O + 5,10-Methenyltetrahydrofolate → 10-Formyltetrahydrofolate + H+ in the cytosol. Methenyltetrahydrofolate cyclohydrolase (EC 1.5.1.15, 3.5.4.9), no gene assigned.
- H2O + 5,10-Methenyltetrahydrofolate → 5-Formyltetrahydrofolate + H+ in the cytosol. Tetrahydrofolate aminomethyltransferase (EC 2.1.2.10), no gene assigned.
- 5-Formyltetrahydrofolate + ATP → ADP + 5,10-Methenyltetrahydrofolate + Phosphate in the cytosol. 5 formethyltetrahydrofolate cyclo ligase (EC 6.3.3.2), encoded by ACHFPADA_00784.
- 5,10-Methylenetetrahydrofolate + NAD+ → 5,10-Methenyltetrahydrofolate + NADH in the cytosol. Methylenetetrahydrofolate dehydrogenase  NAD (EC 1.5.1.15), encoded by ACHFPADA_00221.